CoA synthesis in Staphylococcus aureus M0340
Subsystem of AGORA2 Staphylococcus aureus M0340, a genome-scale metabolic model of Staphylococcus aureus M0340, version 2.01. It holds 11 reactions and 11 genes.

1. acyl-carrier protein synthase (ACPS1), EC 2.7.8.7
   apoprotein + CoA → acyl carrier protein + H+ + adenosine 3,5-bismonophosphate(4-)  (cytosol)
   Genes: SYQ_RS03390
   MetaNetX MNXR81542

2. 3-methyl-2-oxobutanoate hydroxymethyltransferase (MOHMT), EC 2.1.2.11
   3-methyl-2-oxobutanoate + H2O + 5,10-Methylenetetrahydrofolate → 2-Dehydropantoate + 5,6,7,8-Tetrahydrofolate  (cytosol)
   Genes: 1157024.3.563.peg
   MetaNetX MNXR3626

3. 2-dehydropantoate 2-reductase (DPR), EC 1.1.1.169
   2-Dehydropantoate + H+ + NADPH → NADP+ + (R)-Pantoate  (cytosol)
   Genes: 1157024.3.407.peg or 1157024.3.564.peg

4. pantothenate synthase (PANTS), EC 6.3.2.1
   beta-alanine + ATP + (R)-Pantoate → AMP + H+ + (R)-Pantothenate + Diphosphate  (cytosol)
   Genes: 1157024.3.562.peg
   MetaNetX MNXR4088

5. Pantothenate Kinase (PNTK), EC 2.7.1.33
   ATP + (R)-Pantothenate → D-4-Phosphopantothenate + ADP + H+  (cytosol)
   Genes: 1157024.3.90_8.peg
   Rhea 16376; KEGG R03018; MetaNetX MNXR103050

6. Phosphopantothenate-Cysteine Ligase (PPNCL3), EC 6.3.2.-, 6.3.2.5
   D-4-Phosphopantothenate + ATP + L-cysteine → N-((R)-4-Phosphopantothenoyl)-L-cysteine + AMP + H+ + Diphosphate  (cytosol)
   Genes: SYQ_RS13235
   Rhea 25159; KEGG R04230; MetaNetX MNXR103120

7. Phosphopantothenoylcysteine Decarboxylase (PPCDC), EC 4.1.1.36
   N-((R)-4-Phosphopantothenoyl)-L-cysteine + H+ → CO2 + Pantetheine 4-phosphate  (cytosol)
   Genes: 1157024.3.1874.peg or 1157024.3.2554.peg
   Rhea 16796; KEGG R03269; MetaNetX MNXR103098

8. Phosphopantetheine Adenylyltransferase (Ec 2.7.7.3) (PTPAT)
   ATP + H+ + Pantetheine 4-phosphate → Dephospho-CoA + Diphosphate  (cytosol)
   Genes: 1157024.3.1728_15.peg
   MetaNetX MNXR4514

9. Dephospho Coenzyme A Kinase (DPCOAK), EC 2.7.1.24
   ATP + Dephospho-CoA → ADP + CoA + H+  (cytosol)
   Genes: 1157024.3.2419_12.peg
   Rhea 18248; KEGG R00130; MetaNetX MNXR97762

10. ATP:Pantothenate 4-Phosphotransferase (r0578), EC 2.7.1.33
   ATP + pantetheine ⇌ ADP + H+ + Pantetheine 4-phosphate  (cytosol)
   Genes: 1157024.3.90_8.peg
   MetaNetX MNXR5843

11. (R)-4-Phosphopantothenate:L-Cysteine Ligase Ec:6.3.2.5 (r0671)
   D-4-Phosphopantothenate + CTP + L-cysteine → N-((R)-4-Phosphopantothenoyl)-L-cysteine + CMP + H+ + Diphosphate  (cytosol)
   Genes: 1157024.3.1874.peg
   MetaNetX MNXR4400